AGORA 1.03 Microbacterium oleivorans NBRC 103075: Vitamin B6 metabolism
Organism: Microbacterium oleivorans NBRC 103075
9 reactions and 8 genes.

1. Erythrose 4-phosphate dehydrogenase (E4PD), EC 1.2.1.72
   D-Erythrose 4-phosphate + H2O + NAD+ ⇌ 4-Phospho-D-erythronate + 2 H+ + NADH  (cytosol)
   Genes: g.241914.CDS.835

2. Pyridoxine biosynthesis glutamine amidotransferase (PLPS)
   Glyceraldehyde 3-phosphate + L-glutamine + D-ribulose 5-phosphate(2-) → L-glutamate(1-) + 3 H2O + H+ + phosphate + Pyridoxal 5-phosphate  (cytosol)
   Genes: g.241914.CDS.461 or g.241914.CDS.337

3. O-Phospho-4-hydroxy-L-threonine:2-oxoglutarate aminotransferase (OHPBAT), EC 2.6.1.52
   L-glutamate(1-) + 2-Oxo-3-hydroxy-4-phosphobutanoate ⇌ 2-Oxoglutarate + O-Phospho-4-hydroxy-L-threonine  (cytosol)
   Genes: g.241914.CDS.1135

4. 4-Hydroxy-L-threonine synthase (4HTHRS), EC 4.2.3, 4.2.3.1
   H2O + O-Phospho-4-hydroxy-L-threonine → 4-Hydroxy-L-threonine + phosphate  (cytosol)
   Genes: g.241914.CDS.2334

5. Pyridoxamine Kinase (PYDAMK), EC 2.7.1.35
   ATP + Pyridoxamine → ADP + H+ + Pyridoxamine 5-phosphate  (cytosol)
   Genes: g.241914.CDS.342 or g.241914.CDS.2086

6. Pyridoxamine 5-Phosphate Oxidase (PYAM5POr)
   H2O + O2 + Pyridoxamine 5-phosphate → Hydrogen peroxide + Ammonium + Pyridoxal 5-phosphate  (cytosol)
   Genes: g.241914.CDS.1283

7. Pyridoxal Kinase (PYDXK), EC 2.7.1.35
   ATP + Pyridoxal → ADP + H+ + Pyridoxal 5-phosphate  (cytosol)
   Genes: g.241914.CDS.342 or g.241914.CDS.2086

8. Pyridoxine Kinase (PYDXNK), EC 2.7.1.35
   ATP + Pyridoxine → ADP + H+ + Pyridoxine 5-phosphate  (cytosol)
   Genes: g.241914.CDS.342 or g.241914.CDS.2086

9. Pyridoxine 5-Phosphate Oxidase (PDX5PO)
   O2 + Pyridoxine 5-phosphate → Hydrogen peroxide + Pyridoxal 5-phosphate  (cytosol)
   Genes: g.241914.CDS.1283